Pathway: Methane metabolism - Staphylococcus epidermidis PM221
KEGG pathway sepp00680
Organism: Staphylococcus epidermidis PM221 (Prokaryotes > Bacteria > Bacilli > Staphylococcus)
Genes are placed on KEGG's reference pathway by orthology. The organism may not use every step.
Class: Metabolism > Energy metabolism

Methane is metabolized principally by methanotrophs and methanogens in the global carbon cycle. Methanotrophs consume methane as the only source of carbon, while methanogens produce methane as a metabolic byproduct. Methylotrophs, which are microorganisms that can obtain energy for growth by oxidizing one-carbon compounds, such as methanol and methane, are situated between methanotrophs and methanogens. Methanogens can obtain energy for growth by converting a limited number of substrates to methane under anaerobic conditions. Three types of methanogenic pathways are known: CO2 to methane, methanol to methane, and acetate to methane. Methanogens use 2-mercaptoethanesulfonate (CoM; coenzyme M) as the terminal methyl carrier in methanogenesis and have four enzymes for CoM biosynthesis. Coenzyme B-Coenzyme M heterodisulfide reductase (Hdr), requiring for the final reaction steps of methanogenic pathway, is divided into two types: cytoplasmic HdrABC in most methanogens and membrane-bound HdrED in Methanosarcina species. In methanotrophs and methyltrophs methane is oxidized to form formaldehyde, which is at the diverging point for further oxidation to CO2 for energy source and assimilation for biosynthesis. There are three pathways that convert formaldehyde to C2 or C3 compounds: serine pathway, ribulose monophosphate pathway, and xylulose monophosphate pathway. The first two pathways are found in prokaryotes and the third is found in yeast. As a special case of methylotrophs, various amines can be used as carbon sources in trimethylamine metabolism.

Formaldehyde assimilation, ribulose monophosphate pathway (module M00345, complete in this genome):
Step 1: D-Ribulose 5-phosphate + Formaldehyde <=> D-arabino-Hex-3-ulose 6-phosphate (R05338, EC 4.1.2.43). Catalysed by 3-hexulose-6-phosphate synthase: SEB_00262.
Step 2: D-arabino-Hex-3-ulose 6-phosphate <=> D-Fructose 6-phosphate (R05339, EC 5.3.1.27). Catalysed by 6-phospho-3-hexuloisomerase: SEB_00263.
Step 3: D-Fructose 6-phosphate => D-Fructose 1,6-bisphosphate. ATP + D-Fructose 6-phosphate <=> ADP + D-Fructose 1,6-bisphosphate (R00756, EC 2.7.1.11). Catalysed by 6-phosphofructokinase 1: SEB_01398.
Step 4: D-Fructose 1,6-bisphosphate <=> D-Glyceraldehyde 3-phosphate. D-Fructose 1,6-bisphosphate <=> Glycerone phosphate + D-Glyceraldehyde 3-phosphate (R01068, EC 4.1.2.13). Catalysed by fructose-bisphosphate aldolase, class I: SEB_02159; fructose-bisphosphate aldolase, class II: SEB_01734.

Further reactions:
* Glycine => L-Serine. 5,10-Methylenetetrahydrofolate + Glycine + H2O <=> Tetrahydrofolate + L-Serine (R00945, EC 2.1.2.1). Catalysed by glycine hydroxymethyltransferase: SEB_01722.
* 2-Phospho-D-glycerate <=> Phosphoenolpyruvate. 2-Phospho-D-glycerate <=> Phosphoenolpyruvate + H2O (R00658, EC 4.2.1.11). Catalysed by enolase 1/2/3: SEB_00477.
* Oxaloacetate => (S)-Malate. (S)-Malate + NAD+ <=> Oxaloacetate + NADH + H+ (R00342, EC 1.1.1.37). Catalysed by malate dehydrogenase: SEB_00380.
* Acetate <=> Acetyl phosphate. ATP + Acetate <=> ADP + Acetyl phosphate (R00315, EC 2.7.2.1). Catalysed by acetate kinase: SEB_01411.
* Acetyl phosphate <=> Acetyl-CoA. Acetyl-CoA + Orthophosphate <=> CoA + Acetyl phosphate (R00230, EC 2.3.1.8). Catalysed by phosphate acetyltransferase: SEB_00281.
* Acetate <=> Acetyl-CoA. ATP + Acetate + CoA <=> AMP + Diphosphate + Acetyl-CoA (R00235, EC 6.2.1.1). Catalysed by acetyl-CoA synthetase: SEB_02164.
* (2R)-3-Sulfolactate => 3-Sulfopyruvate. (2R)-3-Sulfolactate + NAD+ <=> 3-Sulfopyruvate + NADH + H+ (R07136, EC 1.1.1.37). Catalysed by malate dehydrogenase: SEB_00380.
* D-Fructose 1,6-bisphosphate => D-Fructose 6-phosphate. D-Fructose 1,6-bisphosphate + H2O <=> D-Fructose 6-phosphate + Orthophosphate (R00762, EC 3.1.3.11). Catalysed by fructose-1,6-bisphosphatase III: SEB_02069.
* 3-Phospho-D-glycerate => 3-Phosphonooxypyruvate. 3-Phospho-D-glycerate + NAD+ <=> 3-Phosphonooxypyruvate + NADH + H+ (R01513, EC 1.1.1.95). Catalysed by D-3-phosphoglycerate dehydrogenase / 2-oxoglutarate reductase: SEB_01424.
* L-Serine => 5,10-Methylenetetrahydromethanopterin. L-Serine + 5,6,7,8-Tetrahydromethanopterin <=> 5,10-Methylenetetrahydromethanopterin + Glycine + H2O (R09099, EC 2.1.2.1). Catalysed by glycine hydroxymethyltransferase: SEB_01722.
* 2-Phospho-D-glycerate <=> 3-Phospho-D-glycerate (R01518, EC 5.4.2.11, 5.4.2.12). Catalysed by 2,3-bisphosphoglycerate-dependent phosphoglycerate mutase: SEB_02002, SEB_02360; 2,3-bisphosphoglycerate-independent phosphoglycerate mutase: SEB_00476.

Modules complete in this genome:
* Formaldehyde assimilation, ribulose monophosphate pathway (M00345)
